Pathway: Metabolic pathways - Salvia splendens (scarlet sage) (part 5 of 15)
KEGG pathway sspl01100
Organism: Salvia splendens (scarlet sage) (Eukaryotes > Plants > Eudicots > Mint family)
Derived from the reference map by orthology, which does not show that the pathway is active here.

NAD biosynthesis, aspartate => quinolinate => NAD (module M00115, complete in this genome):
Step 1: L-Aspartate <=> Iminoaspartate. L-Aspartate + Oxygen <=> Iminoaspartate + Hydrogen peroxide (R00481, EC 1.4.3.16). Catalysed by L-aspartate oxidase: 121766403, 121771541.
Step 2: Iminoaspartate <=> Quinolinate. Quinolinate + 2 H2O + Orthophosphate <=> Iminoaspartate + Glycerone phosphate (R04292, EC 2.5.1.72). Catalysed by quinolinate synthase: 121761778, 121763304.
Step 3: Quinolinate <=> Nicotinate D-ribonucleotide. Nicotinate D-ribonucleotide + Diphosphate + CO2 <=> Quinolinate + 5-Phospho-alpha-D-ribose 1-diphosphate (R03348, EC 2.4.2.19). Catalysed by nicotinate-nucleotide pyrophosphorylase (carboxylating): 121779971, 121782901.
Step 4: Nicotinate D-ribonucleotide <=> Deamino-NAD+. ATP + Nicotinate D-ribonucleotide <=> Diphosphate + Deamino-NAD+ (R03005, EC 2.7.7.1, 2.7.7.18). Catalysed by nicotinamide mononucleotide adenylyltransferase: NMNAT (121780342).
Step 5: Deamino-NAD+ <=> NAD+. ATP + Deamino-NAD+ + L-Glutamine + H2O <=> AMP + Diphosphate + NAD+ + L-Glutamate (R00257, EC 6.3.5.1). Catalysed by NAD+ synthase (glutamine-hydrolysing): 121769044, 121769535, 121769735.

Coenzyme A biosynthesis, pantothenate => CoA (module M00120, complete in this genome):
Step 1: Pantothenate <=> D-4'-Phosphopantothenate. ATP + Pantothenate <=> ADP + D-4'-Phosphopantothenate (R03018, EC 2.7.1.33). Catalysed by type II pantothenate kinase: 121788979, 121794721, 121803169, 121806847.
Step 2: D-4'-Phosphopantothenate <=> (R)-4'-Phosphopantothenoyl-L-cysteine. ATP + D-4'-Phosphopantothenate + L-Cysteine <=> AMP + Diphosphate + (R)-4'-Phosphopantothenoyl-L-cysteine (R04230, EC 6.3.2.51). Catalysed by phosphopantothenate---cysteine ligase (ATP): 121765894, 121792871.
Step 3: (R)-4'-Phosphopantothenoyl-L-cysteine <=> Pantetheine 4'-phosphate. (R)-4'-Phosphopantothenoyl-L-cysteine <=> Pantetheine 4'-phosphate + CO2 (R03269, EC 4.1.1.36). Catalysed by phosphopantothenoylcysteine decarboxylase: 121760508, 121780037, 121780614.
Step 4: Pantetheine 4'-phosphate <=> Dephospho-CoA. ATP + Pantetheine 4'-phosphate <=> Diphosphate + Dephospho-CoA (R03035, EC 2.7.7.3). Catalysed by pantetheine-phosphate adenylyltransferase: 121755183, 121759408.
Step 5: Dephospho-CoA <=> CoA. ATP + Dephospho-CoA <=> ADP + CoA (R00130, EC 2.7.1.24). Catalysed by dephospho-CoA kinase: 121793551, 121798109.

Biotin biosynthesis, pimeloyl-ACP/CoA => biotin (module M00123, complete in this genome):
Step 1: Pimeloyl-[acyl-carrier protein] <=> 8-Amino-7-oxononanoate. Pimeloyl-[acyl-carrier protein] + L-Alanine <=> 8-Amino-7-oxononanoate + Acyl-carrier protein + CO2 (R10124, EC 2.3.1.47). Catalysed by 8-amino-7-oxononanoate synthase: BIOF (121741111).
Step 2: New starting compound: Pimeloyl-CoA <=> 8-Amino-7-oxononanoate. Pimeloyl-CoA + L-Alanine <=> 8-Amino-7-oxononanoate + CoA + CO2 (R03210, EC 2.3.1.47). Catalysed by 8-amino-7-oxononanoate synthase: BIOF.
Step 3: 8-Amino-7-oxononanoate <=> 7,8-Diaminononanoate. S-Adenosyl-L-methionine + 8-Amino-7-oxononanoate <=> S-Adenosyl-4-methylthio-2-oxobutanoate + 7,8-Diaminononanoate (R03231, EC 2.6.1.62). Catalysed by bifunctional dethiobiotin synthetase / spermidine---8-amino-7-oxononanoate transaminase: 121741893, 121745617.
Step 4: 7,8-Diaminononanoate <=> Dethiobiotin. ATP + 7,8-Diaminononanoate + CO2 <=> ADP + Orthophosphate + Dethiobiotin (R03182, EC 6.3.3.3). Catalysed by bifunctional dethiobiotin synthetase / spermidine---8-amino-7-oxononanoate transaminase: 121741893, 121745617.
Step 5: Dethiobiotin <=> Biotin. Dethiobiotin + Sulfur donor + 2 S-Adenosyl-L-methionine + 2 e- + 2 H+ <=> Biotin + 2 L-Methionine + 2 5'-Deoxyadenosine (R01078, EC 2.8.1.6). Catalysed by biotin synthase: 121756477, 121759567, 121801944, 121806625.

N-glycan precursor trimming (module M00073, complete in this genome):
Step 1: (Glc)3 (GlcNAc)2 (Man)9 (Asn)1 <=> (Glc)2 (GlcNAc)2 (Man)9 (Asn)1. H2O + G00009 <=> beta-D-Glucose + G00171 (R05979, EC 3.2.1.106). Catalysed by mannosyl-oligosaccharide glucosidase: 121794579, 121798415, 121807521.
Step 2: (Glc)2 (GlcNAc)2 (Man)9 (Asn)1 <=> (Glc)1 (GlcNAc)2 (Man)9 (Asn)1. H2O + G00171 <=> D-Glucose + G00010 (R05980, EC 3.2.1.207). Catalysed by mannosyl-oligosaccharide alpha-1,3-glucosidase: 121768107, 121771418.
Step 3: (Glc)1 (GlcNAc)2 (Man)9 (Asn)1 <=> (GlcNAc)2 (Man)9 (Asn)1. H2O + G00010 <=> D-Glucose + G00011 (R05981, EC 3.2.1.207). Catalysed by mannosyl-oligosaccharide alpha-1,3-glucosidase: 121768107, 121771418.
Step 4: (GlcNAc)2 (Man)9 (Asn)1 <=> (GlcNAc)2 (Man)8 (Asn)1. H2O + G00011 <=> D-Mannose + G10694 (R06722, EC 3.2.1.209). Catalysed by endoplasmic reticulum Man9GlcNAc2 1,2-alpha-mannosidase: MNS3 (121758773).
Step 5: (GlcNAc)2 (Man)8 (Asn)1 <=> (GlcNAc)2 (Man)5 (Asn)1. G10694 + 3 H2O <=> G00012 + 3 D-Mannose (R12479, EC 3.2.1.113). Catalysed by mannosyl-oligosaccharide alpha-1,2-mannosidase: 121794113, 121797697.

Glycogen biosynthesis, glucose-1P => glycogen/starch (module M00854, complete in this genome):
Step 1: D-Glucose 1-phosphate <=> UDP-glucose. UTP + D-Glucose 1-phosphate <=> Diphosphate + UDP-glucose (R00289, EC 2.7.7.64, 2.7.7.9). Catalysed by UTP--glucose-1-phosphate uridylyltransferase: 121765520, 121775571, 121777725, 121783173, 121785933; UDP-sugar pyrophosphorylase: 121783004, 121785967, 121810605; UTP---glucose-1-phosphate uridylyltransferase: 121742047, 121744747.
Step 2: UDP-glucose <=> Amylose. UDP-glucose + Amylose <=> UDP + Amylose (R00292, EC 2.4.1.242). Catalysed by granule-bound starch synthase: 121796123, 121799868.
Step 3: From the substrate of step 1: D-Glucose 1-phosphate <=> ADP-glucose. ATP + D-Glucose 1-phosphate <=> Diphosphate + ADP-glucose (R00948, EC 2.7.7.27). Catalysed by glucose-1-phosphate adenylyltransferase: 121746832, 121753337, 121753505, 121753723, 121766148, 121775200, 121776611, 121783653, 121795879, 121803155, 121808362, 121808464.
Step 4: ADP-glucose <=> Amylose. ADP-glucose + Amylose <=> ADP + Amylose (R02421, EC 2.4.1.21, 2.4.1.242). Catalysed by starch synthase: 121744680, 121748543, 121751174, 121754965, 121755981, 121757206, 121759219, 121773542, 121773876, 121777169, 121779878, 121791640, 121796212; granule-bound starch synthase: 121796123, 121799868.
Step 5: Amylose <=> Starch (R02110, EC 2.4.1.18). Catalysed by 1,4-alpha-glucan branching enzyme: 121747927, 121748135, 121761966, 121787199, 121792179.

Molybdenum cofactor biosynthesis, GTP => molybdenum cofactor (module M00880, complete in this genome):
Step 1: GTP <=> (8S)-3',8-Cyclo-7,8-dihydroguanosine 5'-triphosphate. GTP + S-Adenosyl-L-methionine + Reduced acceptor <=> (8S)-3',8-Cyclo-7,8-dihydroguanosine 5'-triphosphate + 5'-Deoxyadenosine + L-Methionine + Acceptor (R09394, EC 4.1.99.22). Catalysed by GTP 3',8-cyclase: 121775184, 121776367, 121805381, 121809390.
Step 2: (8S)-3',8-Cyclo-7,8-dihydroguanosine 5'-triphosphate <=> Precursor Z. (8S)-3',8-Cyclo-7,8-dihydroguanosine 5'-triphosphate + H2O <=> Precursor Z + Diphosphate (R11372, EC 4.6.1.17). Catalysed by cyclic pyranopterin monophosphate synthase: 121768315.
Step 3: Precursor Z <=> Molybdopterin. Precursor Z + 2 Thiocarboxy-[sulfur-carrier protein] <=> Molybdopterin + 2 Sulfur-carrier protein (R09395, EC 2.8.1.12). Catalysed by molybdopterin synthase catalytic subunit: 121740949, 121789837.
Step 4: Molybdopterin <=> Adenylated molybdopterin. ATP + Molybdopterin <=> Diphosphate + Adenylated molybdopterin (R09726, EC 2.7.7.75). Catalysed by gephyrin: 121743248, 121810299.
Step 5: Adenylated molybdopterin <=> Molybdoenzyme molybdenum cofactor. Adenylated molybdopterin + Molybdate <=> Molybdoenzyme molybdenum cofactor + AMP + H2O (R09735, EC 2.10.1.1). Catalysed by gephyrin: 121743248, 121810299.

Adenine ribonucleotide biosynthesis, IMP => ADP,ATP (module M00049, complete in this genome):
Step 1: IMP <=> N6-(1,2-Dicarboxyethyl)-AMP. GTP + IMP + L-Aspartate <=> GDP + Orthophosphate + N6-(1,2-Dicarboxyethyl)-AMP (R01135, EC 6.3.4.4). Catalysed by adenylosuccinate synthase: 121748632, 121750697, 121772088.
Step 2: N6-(1,2-Dicarboxyethyl)-AMP <=> AMP. N6-(1,2-Dicarboxyethyl)-AMP <=> Fumarate + AMP (R01083, EC 4.3.2.2). Catalysed by adenylosuccinate lyase: 121769248, 121770532, 121790005.
Step 3: AMP <=> ADP. ATP + AMP <=> 2 ADP (R00127, EC 2.7.4.3). Catalysed by adenylate kinase: 121746659, 121746673, 121750461, 121752513, 121761202, 121762921, 121766008, 121766035, 121778361, 121781408, 121785498, 121785792, 121788039, 121788370, 121791511, 121793281, 121803100, 121805558, 121806325; adenylate kinase: 121746216, 121811249.
Step 4: ADP <=> ATP. ATP + NDP <=> ADP + Nucleoside triphosphate (R00331, EC 2.7.4.6). Catalysed by nucleoside-diphosphate kinase: 121752057, 121764758, 121767793, 121771139, 121774668, 121777768, 121780223, 121780561, 121782968, 121785406, 121788084, 121792598.

Abscisic acid biosynthesis, plants, 9'-cis-neoxanthin/9-cis-violaxanthin => abscisic acid (module M00372, complete in this genome):
Step 1: 9'-cis-Neoxanthin <=> Xanthoxin. 9'-cis-Neoxanthin + Oxygen <=> Xanthoxin + C25-Allenic-apo-aldehyde (R06952, EC 1.13.11.51). Catalysed by 9-cis-epoxycarotenoid dioxygenase: 121750152, 121750791, 121751800, 121754117, 121759485, 121763611, 121766599, 121766760, 121767734, 121770703, 121773322, 121775921, 121778286, 121778377, 121783261, 121784400, 121788005.
Step 2: New starting compound: 9-cis-Violaxanthin <=> Xanthoxin. 9-cis-Violaxanthin + Oxygen <=> Xanthoxin + C25-Epoxy-apo-aldehyde (R06953, EC 1.13.11.51). Catalysed by 9-cis-epoxycarotenoid dioxygenase: 121750152, 121750791, 121751800, 121754117, 121759485, 121763611, 121766599, 121766760, 121767734, 121770703, 121773322, 121775921, 121778286, 121778377, 121783261, 121784400, 121788005.
Step 3: Xanthoxin <=> Abscisic aldehyde. Xanthoxin + NAD+ <=> Abscisic aldehyde + NADH + H+ (R06954, EC 1.1.1.288). Catalysed by xanthoxin dehydrogenase: 121756256, 121759247.
Step 4: Abscisic aldehyde <=> Abscisate. Abscisic aldehyde + H2O + Oxygen <=> Abscisate + Hydrogen peroxide (R06957, EC 1.2.3.14). Catalysed by abscisic-aldehyde oxidase: 121741873, 121784584.

Sphingosine biosynthesis (module M00099, complete in this genome):
Step 1: Palmitoyl-CoA <=> 3-Dehydrosphinganine. Palmitoyl-CoA + L-Serine <=> 3-Dehydrosphinganine + CoA + CO2 (R01281, EC 2.3.1.50). Catalysed by serine palmitoyltransferase: 121746834, 121750596, 121753521, 121762552, 121765753, 121792746.
Step 2: 3-Dehydrosphinganine <=> Sphinganine. Sphinganine + NADP+ <=> 3-Dehydrosphinganine + NADPH + H+ (R02978, EC 1.1.1.102). Catalysed by 3-dehydrosphinganine reductase: 121783668, 121797416, 121799572, 121808483.
Step 3: Sphinganine <=> Dihydroceramide. Reaction R06517. No gene is listed for this step.
Step 4: Dihydroceramide <=> N-Acylsphingosine. Dihydroceramide + 2 Ferrocytochrome b5 + Oxygen + 2 H+ <=> N-Acylsphingosine + 2 Ferricytochrome b5 + 2 H2O (R06519, EC 1.14.19.17). Catalysed by sphingolipid 4-desaturase/C4-monooxygenase: 121744418, 121788616, 121802495, 121808183.
Step 5: N-Acylsphingosine <=> Sphingosine. N-Acylsphingosine + H2O <=> Fatty acid + Sphingosine (R01494, EC 3.5.1.23). Catalysed by neutral ceramidase: 121746433, 121762300, 121785708, 121796727.

C4-dicarboxylic acid cycle, NADP - malic enzyme type (module M00172, complete in this genome):
Step 1: Phosphoenolpyruvate <=> Oxaloacetate. Reaction R00345 (121741783, 121744283, 121757026, PPC4, 121768276, 121770805, 121775059, 121777107, 121802665, 121809756), as in step 1 of module M00171.
Step 2: Oxaloacetate <=> (S)-Malate. (S)-Malate + NADP+ <=> Oxaloacetate + NADPH + H+ (R00343, EC 1.1.1.82). Catalysed by malate dehydrogenase (NADP+): 121761461, 121763643, 121791094.
Step 3: (S)-Malate <=> Pyruvate + CO2. (S)-Malate + NADP+ <=> Pyruvate + CO2 + NADPH + H+ (R00216, EC 1.1.1.40). Catalysed by malate dehydrogenase (oxaloacetate-decarboxylating)(NADP+): 121742123, 121745331, 121768419, 121771676, 121778626, 121779785, 121780873, 121782096, 121796312, 121804561, 121809760.
Step 4: Pyruvate <=> Phosphoenolpyruvate. Reaction R00206 (121795898, 121801270), as in step 8 of module M00171.

Glycine cleavage system (module M00621, complete in this genome):
Step 1: Glycine + Lipoylprotein <=> [Protein]-S8-aminomethyldihydrolipoyllysine + CO2 (R03425, EC 1.4.4.2). Catalysed by glycine cleavage system P protein (glycine dehydrogenase): 121742170, 121745096, 121804849.
Step 2: [Protein]-S8-aminomethyldihydrolipoyllysine + Tetrahydrofolate <=> Dihydrolipoylprotein + 5,10-Methylenetetrahydrofolate + Ammonia (R04125, EC 2.1.2.10). Catalysed by glycine cleavage system T protein (aminomethyltransferase): 121773887, 121776590, 121810708.
Step 3: Dihydrolipoylprotein <=> Lipoylprotein. Dihydrolipoylprotein + NAD+ <=> Lipoylprotein + NADH + H+ (R03815, EC 1.8.1.4). Catalysed by dihydrolipoyl dehydrogenase: 121749036, 121767638, 121768138, 121771820, 121771955, 121792318, 121796082, 121799806, 121801228, 121801853, 121807320.
Step 4: From the substrate of step 2: Glycine + Tetrahydrofolate <=> Ammonia + 5,10-Methylenetetrahydrofolate. Reaction R01221 (121742170, 121745096, 121804849, 121749036, 121767638, 121768138, 121771820, 121771955, 121792318, 121796082, 121799806, 121801228, 121801853, 121807320, 121773887, 121776590, 121810708, 121767101, 121773486, 121775983, 121778509, 121780928, 121783864, 121787478, 121788692, 121791110, 121791285), as in step 10 of module M00532.

Leucine biosynthesis, 2-oxoisovalerate => 2-oxoisocaproate (module M00432, complete in this genome):
Step 1: 3-Methyl-2-oxobutanoic acid + Acetyl-CoA <=> alpha-Isopropylmalate. alpha-Isopropylmalate + CoA <=> Acetyl-CoA + 3-Methyl-2-oxobutanoic acid + H2O (R01213, EC 2.3.3.13). Catalysed by 2-isopropylmalate synthase: 121744550, 121774902, 121776273.
Step 2: alpha-Isopropylmalate => (2R,3S)-3-Isopropylmalate. alpha-Isopropylmalate <=> 2-Isopropylmaleate + H2O (R03968, EC 4.2.1.33). Catalysed by 3-isopropylmalate/(R)-2-methylmalate dehydratase large subunit: 121750008, 121756802, 121792557, 121805629, 121807960; 3-isopropylmalate/(R)-2-methylmalate dehydratase small subunit: 121755561, 121792941. Then: (2R,3S)-3-Isopropylmalate <=> 2-Isopropylmaleate + H2O (R04001, EC 4.2.1.33). Catalysed by 3-isopropylmalate/(R)-2-methylmalate dehydratase large subunit: 121750008, 121756802, 121792557, 121805629, 121807960; 3-isopropylmalate/(R)-2-methylmalate dehydratase small subunit: 121755561, 121792941.
Step 3: (2R,3S)-3-Isopropylmalate <=> 4-Methyl-2-oxopentanoate. (2R,3S)-3-Isopropylmalate + NAD+ <=> (2S)-2-Isopropyl-3-oxosuccinate + NADH + H+ (R04426, EC 1.1.1.85). Catalysed by 3-isopropylmalate dehydrogenase: 121795019, 121801508. Then: 4-Methyl-2-oxopentanoate + CO2 <=> (2S)-2-Isopropyl-3-oxosuccinate (R01652). Non-enzymatic.

Fatty acid biosynthesis, initiation (module M00082, complete in this genome):
Step 1: Acetyl-CoA <=> Malonyl-CoA. ATP + Acetyl-CoA + HCO3- <=> ADP + Orthophosphate + Malonyl-CoA (R00742, EC 6.4.1.2). Catalysed by acetyl-CoA carboxylase, biotin carboxylase subunit: 121772729, 121794608, 121801182, 121801951, 121807633; acetyl-CoA carboxylase carboxyl transferase subunit alpha: 121784978, 121785036, 121809708, 121809787; acetyl-CoA carboxylase carboxyl transferase subunit beta: 121788939, 121809565, accD (59436041); acetyl-CoA carboxylase biotin carboxyl carrier protein: 121761537, 121765239, 121778316, 121780048, 121782298, 121782873, 121784202, 121785138, 121786226, 121791057; acetyl-CoA carboxylase / biotin carboxylase 1: 121754703, 121792868.
Step 2: Malonyl-CoA <=> Malonyl-[acyl-carrier protein]. Malonyl-CoA + Acyl-carrier protein <=> CoA + Malonyl-[acyl-carrier protein] (R01626, EC 2.3.1.39). Catalysed by [acyl-carrier-protein] S-malonyltransferase: 121748959, 121762891.
Step 3: From the substrate of step 1: Acetyl-CoA <=> Acetyl-[acyl-carrier protein]. Reaction R01624. No gene is listed for this step.
Step 4: Acetyl-[acyl-carrier protein] + Malonyl-[acyl-carrier protein] <=> Acetoacetyl-[acp]. Reaction R04355 (121742016, 121745560, 121747684, 121752224, 121756198, 121759251, 121766585, 121766755, 121767219, 121767320, 121767516, 121770264, 121778173, 121778611, 121779707, 121780731, 121780943, 121782601, 121783620, 121785190, 121785930, 121785993, 121788428, 121796237, 121799982, 121803091, 121808155), as in step 1 of module M00083.
* Alternative to steps 3-4: Acetyl-CoA + Malonyl-[acyl-carrier protein] <=> Acetoacetyl-[acp]. Acetyl-CoA + Malonyl-[acyl-carrier protein] <=> Acetoacetyl-[acp] + CoA + CO2 (R10707, EC 2.3.1.180). Catalysed by 3-oxoacyl-[acyl-carrier-protein] synthase III: 121748924, 121752493, 121753320, 121804874.

Triacylglycerol biosynthesis (module M00089, complete in this genome):
Step 1: sn-Glycerol 3-phosphate <=> 1-Acyl-sn-glycerol 3-phosphate. sn-Glycerol 3-phosphate + Acyl-CoA <=> 1-Acyl-sn-glycerol 3-phosphate + CoA (R00851, EC 2.3.1.15). Catalysed by glycerol-3-phosphate O-acyltransferase: 121756115, 121759372, 121768834, 121772099; glycerol-3-phosphate O-acyltransferase 3/4: 121748742, 121787772; glycerol-3-phosphate acyltransferase: 121741464, 121749371, 121750442, 121752787, 121759986, 121760206, 121763942, 121763977, 121765539, 121771095, 121792548, 121794635, 121798202, 121801482, 121804451.
Step 2: 1-Acyl-sn-glycerol 3-phosphate <=> Phosphatidate. Phosphatidate + CoA <=> 1-Acyl-sn-glycerol 3-phosphate + Acyl-CoA (R02241, EC 2.3.1.51). Catalysed by 1-acyl-sn-glycerol-3-phosphate acyltransferase: 121746922, 121753262, 121803217; lysocardiolipin and lysophospholipid acyltransferase: 121802010, 121805631, 121806751; lysophospholipid acyltransferase: 121796330, 121800126; lysophosphatidic acid acyltransferase / lysophosphatidylinositol acyltransferase: 121749016, 121752336, 121759981, 121763742, 121769554, 121770614; TAG lipase / steryl ester hydrolase / phospholipase A2 / LPA acyltransferase: 121749697, 121753038, 121753082.
Step 3: Phosphatidate <=> 1,2-Diacyl-sn-glycerol. Phosphatidate + H2O <=> 1,2-Diacyl-sn-glycerol + Orthophosphate (R02239, EC 3.1.3.4). Catalysed by phosphatidate phosphatase LPIN: 121748475, 121754494, 121762142, 121763927, 121765856, 121787437, 121792841, 121796726, 121800769.
Step 4: 1,2-Diacyl-sn-glycerol <=> Triacylglycerol. Triacylglycerol + CoA <=> 1,2-Diacyl-sn-glycerol + Acyl-CoA (R02251, EC 2.3.1.20). Catalysed by diacylglycerol O-acyltransferase 1: 121746744, 121752052, 121754242, 121754245, 121796266, 121800031; diacylglycerol O-acyltransferase 2, plant: 121785567, 121788107; diacylglycerol O-acyltransferase 3, plant: 121786395, 121804967, 121808173; diacylglycerol/phytol O-acyltransferase: 121753246, 121765322, 121790536, 121796305, 121800116.

Lipoic acid biosynthesis, plants and bacteria, octanoyl-ACP => dihydrolipoyl-E2/H (module M00881, complete in this genome):
Step 1: Octanoyl-[acp] <=> [Lipoyl-carrier protein E2]-N6-octanoyl-L-lysine. Octanoyl-[acp] + Lipoyl-carrier protein E2 <=> [Lipoyl-carrier protein E2]-N6-octanoyl-L-lysine + Acyl-carrier protein (R12427, EC 2.3.1.181). Catalysed by lipoyl(octanoyl) transferase: 121753177, 121758503, 121765968.
Step 2: [Lipoyl-carrier protein E2]-N6-octanoyl-L-lysine <=> Enzyme N6-(dihydrolipoyl)lysine. [Lipoyl-carrier protein E2]-N6-octanoyl-L-lysine + [Fe-S] cluster scaffold protein carrying a [4Fe-4S]2+ cluster + 2 S-Adenosyl-L-methionine + 2 Reduced [2Fe-2S] ferredoxin + 8 H+ <=> Enzyme N6-(dihydrolipoyl)lysine + [Fe-S] cluster scaffold protein + 2 Hydrogen sulfide + 4 Fe2+ + 2 L-Methionine + 2 5'-Deoxyadenosine + 2 Oxidized [2Fe-2S] ferredoxin (R12423, EC 2.8.1.8). Catalysed by lipoyl synthase: 121756576, 121759736, 121769697, 121783352, 121787964, 121789590, 121806938.
Step 3: From the substrate of step 1: Octanoyl-[acp] <=> [Glycine cleavage system H]-N6-octanoyl-L-lysine. Octanoyl-[acp] + Glycine cleavage system H <=> [Glycine cleavage system H]-N6-octanoyl-L-lysine + Acyl-carrier protein (R12428, EC 2.3.1.181). Catalysed by lipoyl(octanoyl) transferase: 121753177, 121758503, 121765968; lipoyl(octanoyl) transferase 2: 121793644, 121798528.
Step 4: [Glycine cleavage system H]-N6-octanoyl-L-lysine <=> Dihydrolipoylprotein. [Glycine cleavage system H]-N6-octanoyl-L-lysine + [Fe-S] cluster scaffold protein carrying a [4Fe-4S]2+ cluster + 2 S-Adenosyl-L-methionine + 2 Reduced [2Fe-2S] ferredoxin + 8 H+ <=> Dihydrolipoylprotein + [Fe-S] cluster scaffold protein + 2 Hydrogen sulfide + 4 Fe2+ + 2 L-Methionine + 2 5'-Deoxyadenosine + 2 Oxidized [2Fe-2S] ferredoxin (R12424, EC 2.8.1.8). Catalysed by lipoyl synthase: 121756576, 121759736, 121769697, 121783352, 121787964, 121789590, 121806938.

UDP-GlcNAc biosynthesis, eukaryotes, Fru-6P => UDP-GlcNAc (module M00892, complete in this genome):
Step 1: D-Fructose 6-phosphate <=> D-Glucosamine 6-phosphate. L-Glutamine + D-Fructose 6-phosphate <=> L-Glutamate + D-Glucosamine 6-phosphate (R00768, EC 2.6.1.16). Catalysed by glutamine---fructose-6-phosphate transaminase (isomerizing): 121755655, 121757794, 121802870, 121806587.
Step 2: D-Glucosamine 6-phosphate <=> N-Acetyl-D-glucosamine 6-phosphate. Acetyl-CoA + D-Glucosamine 6-phosphate <=> CoA + N-Acetyl-D-glucosamine 6-phosphate (R02058, EC 2.3.1.4). Catalysed by glucosamine-phosphate N-acetyltransferase: 121768853, 121798672.
Step 3: N-Acetyl-D-glucosamine 6-phosphate <=> N-Acetyl-alpha-D-glucosamine 1-phosphate (R08193, EC 5.4.2.3). Catalysed by phosphoacetylglucosamine mutase: 121754289, 121792818.
Step 4: N-Acetyl-alpha-D-glucosamine 1-phosphate <=> UDP-N-acetyl-alpha-D-glucosamine. UTP + N-Acetyl-alpha-D-glucosamine 1-phosphate <=> Diphosphate + UDP-N-acetyl-alpha-D-glucosamine (R00416, EC 2.7.7.23). Catalysed by UDP-N-acetylglucosamine/UDP-N-acetylgalactosamine diphosphorylase: 121768790, 121769693, 121775376, 121775956.

Phenylalanine biosynthesis, chorismate => arogenate => phenylalanine (module M00910, complete in this genome):
Step 1: Chorismate <=> Prephenate (R01715, EC 5.4.99.5). Catalysed by chorismate mutase: 121751782, 121759754, 121769189, 121769754, CM2 (121780621), 121784684.
Step 2: Prephenate <=> L-Arogenate. Oxaloacetate + L-Arogenate <=> L-Aspartate + Prephenate (R01731, EC 2.6.1.78). Catalysed by bifunctional aspartate aminotransferase and glutamate/aspartate-prephenate aminotransferase: 121769029, 121771598, 121772660. Alternatively: L-Arogenate + 2-Oxoglutarate <=> Prephenate + L-Glutamate (R07276, EC 2.6.1.79). Catalysed by bifunctional aspartate aminotransferase and glutamate/aspartate-prephenate aminotransferase: 121769029, 121771598, 121772660.
Step 3: L-Arogenate <=> L-Phenylalanine. L-Arogenate <=> L-Phenylalanine + H2O + CO2 (R00691, EC 4.2.1.51, 4.2.1.91). Catalysed by arogenate/prephenate dehydratase: 121741365, 121742364, 121743117, 121743178, 121744015, 121744290, 121745173, 121770693, 121787238, 121788700, 121805108, 121810022, 121810276, 121810286.

Proline metabolism (module M00972, complete in this genome):
Step 1: L-Ornithine <=> L-Glutamate 5-semialdehyde. L-Ornithine + 2-Oxoglutarate <=> L-Glutamate 5-semialdehyde + L-Glutamate (R00667, EC 2.6.1.13). Catalysed by ornithine--oxo-acid transaminase: 121753544, 121759220.
Step 2: L-Glutamate 5-semialdehyde <=> (S)-1-Pyrroline-5-carboxylate. L-Glutamate 5-semialdehyde <=> (S)-1-Pyrroline-5-carboxylate + H2O (R03314). Non-enzymatic.
Step 3: (S)-1-Pyrroline-5-carboxylate <=> L-Proline. L-Proline + NAD+ <=> (S)-1-Pyrroline-5-carboxylate + NADH + H+ (R01248, EC 1.5.1.2). Catalysed by pyrroline-5-carboxylate reductase: 121746483, 121751126, 121767469. Alternatively: L-Proline + NADP+ <=> (S)-1-Pyrroline-5-carboxylate + NADPH + H+ (R01251, EC 1.5.1.2). Catalysed by pyrroline-5-carboxylate reductase: 121746483, 121751126, 121767469.
Step 4: L-Proline <=> (S)-1-Pyrroline-5-carboxylate. L-Proline + Quinone <=> (S)-1-Pyrroline-5-carboxylate + Hydroquinone (R01253, EC 1.5.5.2). Catalysed by proline dehydrogenase: 121755417, 121757090, 121769509, 121771219, 121803261, 121807385.

Thiamine salvage pathway, HMP/HET => TMP (module M00899, complete in this genome):
Step 1: 5-(2-Hydroxyethyl)-4-methylthiazole <=> 4-Methyl-5-(2-phosphooxyethyl)thiazole. ATP + 5-(2-Hydroxyethyl)-4-methylthiazole <=> ADP + 4-Methyl-5-(2-phosphooxyethyl)thiazole (R04448, EC 2.7.1.50). Catalysed by hydroxyethylthiazole kinase: 121793588, 121798288.
Step 2: New starting compound: 4-Amino-5-hydroxymethyl-2-methylpyrimidine <=> 4-Amino-2-methyl-5-(phosphooxymethyl)pyrimidine. ATP + 4-Amino-5-hydroxymethyl-2-methylpyrimidine <=> ADP + 4-Amino-2-methyl-5-(phosphooxymethyl)pyrimidine (R03471, EC 2.7.1.49). Catalysed by hydroxymethylpyrimidine kinase / phosphomethylpyrimidine kinase / thiamine-phosphate diphosphorylase: TH1.
Step 3: 4-Amino-2-methyl-5-(phosphooxymethyl)pyrimidine <=> 4-Amino-5-hydroxymethyl-2-methylpyrimidine diphosphate. Reaction R04509 (TH1), as in step 4 of module M00897.
Step 4: 4-Amino-5-hydroxymethyl-2-methylpyrimidine diphosphate + 4-Methyl-5-(2-phosphooxyethyl)thiazole <=> Thiamin monophosphate. 4-Amino-5-hydroxymethyl-2-methylpyrimidine diphosphate + 4-Methyl-5-(2-phosphooxyethyl)thiazole <=> Diphosphate + Thiamin monophosphate (R03223, EC 2.5.1.3). Catalysed by hydroxymethylpyrimidine kinase / phosphomethylpyrimidine kinase / thiamine-phosphate diphosphorylase: TH1.

Lutein biosynthesis, plants, lycopene => lutein (module M01040, complete in this genome):
Step 1: Lycopene <=> delta-Carotene (R06963, EC 5.5.1.18). Catalysed by lycopene epsilon-cyclase: 121748905, 121752194, 121806356.
Step 2: delta-Carotene <=> alpha-Carotene (R06962, EC 5.5.1.19). Catalysed by lycopene beta-cyclase: 121747074, 121750645.
Step 3: alpha-Carotene <=> Zeinoxanthin. alpha-Carotene + 2 Reduced ferredoxin + H+ + Oxygen <=> Zeinoxanthin + 2 Oxidized ferredoxin + H2O (R07530, EC 1.14.15.24, 1.14.-.-). Catalysed by beta-carotene 3-hydroxylase: 121783762, 121797398, 121797620, 121805598, 121808548; beta-ring hydroxylase: 121753073, 121785044.
Step 4: Zeinoxanthin <=> Lutein. Zeinoxanthin + [Reduced NADPH---hemoprotein reductase] + Oxygen <=> Lutein + [Oxidized NADPH---hemoprotein reductase] + H2O (R07531, EC 1.14.14.158). Catalysed by carotenoid epsilon hydroxylase: 121798854.

Xanthophyll cycle (module M01046, complete in this genome):
Step 1: Violaxanthin <=> Antheraxanthin. Violaxanthin + Ascorbate <=> Antheraxanthin + Dehydroascorbate + H2O (R07178, EC 1.23.5.1). Catalysed by violaxanthin de-epoxidase: 121751030, 121780456, 121782995, 121783809.
Step 2: Antheraxanthin <=> Zeaxanthin. Antheraxanthin + Ascorbate <=> Zeaxanthin + Dehydroascorbate + H2O (R07179, EC 1.23.5.1). Catalysed by violaxanthin de-epoxidase: 121751030, 121780456, 121782995, 121783809.
Step 3: Zeaxanthin <=> Antheraxanthin. Zeaxanthin + 2 Reduced ferredoxin + 2 H+ + Oxygen <=> Antheraxanthin + 2 Oxidized ferredoxin + H2O (R06946, EC 1.14.15.21). Catalysed by zeaxanthin epoxidase: 121762282, 121777711.
Step 4: Antheraxanthin <=> Violaxanthin. Antheraxanthin + 2 Reduced ferredoxin + 2 H+ + Oxygen <=> Violaxanthin + 2 Oxidized ferredoxin + H2O (R06947, EC 1.14.15.21). Catalysed by zeaxanthin epoxidase: 121762282, 121777711.

Zeaxanthin biosynthesis, lycopene => beta-carotene => zeaxanthin (module M01045, complete in this genome):
Step 1: Lycopene <=> gamma-Carotene (R05341, EC 5.5.1.19). Catalysed by lycopene beta-cyclase: 121747074, 121750645.
Step 2: gamma-Carotene <=> beta-Carotene (R03824, EC 5.5.1.19). Catalysed by lycopene beta-cyclase: 121747074, 121750645.
Step 3: beta-Carotene => beta-Cryptoxanthin. beta-Carotene + 2 Reduced ferredoxin + H+ + Oxygen <=> beta-Cryptoxanthin + 2 Oxidized ferredoxin + H2O (R07558, EC 1.14.15.24, 1.14.-.-). Catalysed by beta-carotene 3-hydroxylase: 121783762, 121797398, 121797620, 121805598, 121808548; beta-ring hydroxylase: 121753073, 121785044.
Step 4: beta-Cryptoxanthin => Zeaxanthin. beta-Cryptoxanthin + 2 Reduced ferredoxin + H+ + Oxygen <=> Zeaxanthin + 2 Oxidized ferredoxin + H2O (R07559, EC 1.14.15.24, 1.14.-.-). Catalysed by beta-carotene 3-hydroxylase: 121783762, 121797398, 121797620, 121805598, 121808548; beta-ring hydroxylase: 121753073, 121785044.

Serine biosynthesis, glycerate-3P => serine (module M00020, complete in this genome):
Step 1: 3-Phospho-D-glycerate <=> 3-Phosphonooxypyruvate. 3-Phospho-D-glycerate + NAD+ <=> 3-Phosphonooxypyruvate + NADH + H+ (R01513, EC 1.1.1.95). Catalysed by D-3-phosphoglycerate dehydrogenase / 2-oxoglutarate reductase: 121753619, 121758546, 121769264, 121772217, 121782285, 121794123, 121798960, 121804842.
Step 2: 3-Phosphonooxypyruvate <=> O-Phospho-L-serine. O-Phospho-L-serine + 2-Oxoglutarate <=> 3-Phosphonooxypyruvate + L-Glutamate (R04173, EC 2.6.1.52). Catalysed by phosphoserine aminotransferase: 121774905, 121777016, 121788396.
Step 3: O-Phospho-L-serine <=> L-Serine. O-Phospho-L-serine + H2O <=> L-Serine + Orthophosphate (R00582, EC 3.1.3.3). Catalysed by phosphoserine phosphatase: 121778159, 121783089.

GABA (gamma-Aminobutyrate) shunt (module M00027, complete in this genome):
Step 1: L-Glutamate <=> 4-Aminobutanoate. L-Glutamate <=> 4-Aminobutanoate + CO2 (R00261, EC 4.1.1.15). Catalysed by glutamate decarboxylase: 121768857, 121769971, 121775219, 121777314, 121783195, 121787561, 121807364.
Step 2: 4-Aminobutanoate <=> Succinate semialdehyde. 4-Aminobutanoate + Pyruvate <=> Succinate semialdehyde + L-Alanine (R10178, EC 2.6.1.96). Catalysed by 4-aminobutyrate---pyruvate transaminase: 121745393, 121753609, 121758910, 121811009.
Step 3: Succinate semialdehyde <=> Succinate. Succinate semialdehyde + NAD+ + H2O <=> Succinate + NADH + H+ (R00713, EC 1.2.1.24). Catalysed by succinate-semialdehyde dehydrogenase, mitochondrial: 121742361, 121745306.

Ethylene biosynthesis, methionine => ethylene (module M00368, complete in this genome):
Step 1: L-Methionine <=> S-Adenosyl-L-methionine. Reaction R00177 (121748341, 121752082, 121754172, 121754297, 121762619, 121765028, 121795483, 121795484, 121799024, 121799029), as in step 1 of module M00034.
Step 2: S-Adenosyl-L-methionine <=> 1-Aminocyclopropane-1-carboxylate. S-Adenosyl-L-methionine <=> 1-Aminocyclopropane-1-carboxylate + 5'-Methylthioadenosine (R00179, EC 4.4.1.14). Catalysed by 1-aminocyclopropane-1-carboxylate synthase: 121749286, 121752722, 121754871, 121758032, 121774046, 121776474, 121783914, 121786483, 121794072, 121801136; 1-aminocyclopropane-1-carboxylate synthase 1/2/6: 121750705, 121767164, 121769895, 121778735, 121793774, 121799936.
Step 3: 1-Aminocyclopropane-1-carboxylate <=> Ethylene. 1-Aminocyclopropane-1-carboxylate + Ascorbate + Oxygen <=> Ethylene + Cyanide ion + Dehydroascorbate + CO2 + 2 H2O (R07214, EC 1.14.17.4). Catalysed by aminocyclopropanecarboxylate oxidase: 121740832, 121746222, 121747826, 121751490, 121754211, 121758094, 121769383, 121773658, 121776181, 121786058, 121791655, 121803055, 121803202.

C10-C20 isoprenoid biosynthesis, bacteria (module M00364, complete in this genome):
Step 1: Dimethylallyl diphosphate + Isopentenyl diphosphate <=> Geranyl diphosphate. Dimethylallyl diphosphate + Isopentenyl diphosphate <=> Diphosphate + Geranyl diphosphate (R01658, EC 2.5.1.1). Catalysed by farnesyl diphosphate synthase: 121745087, 121773983, 121776017, 121788562, 121811359; geranylgeranyl diphosphate synthase, type II: 121743346, 121746877, 121748866, 121754602, 121755319, 121759155, 121773364, 121777257, 121784366, 121787695, 121788062, 121791958, 121805069, 121808340; geranyl diphosphate synthase: 121741970, 121745367, 121757008.
Step 2: Geranyl diphosphate + Isopentenyl diphosphate <=> trans,trans-Farnesyl diphosphate. Geranyl diphosphate + Isopentenyl diphosphate <=> Diphosphate + trans,trans-Farnesyl diphosphate (R02003, EC 2.5.1.10). Catalysed by farnesyl diphosphate synthase: 121745087, 121773983, 121776017, 121788562, 121811359; geranylgeranyl diphosphate synthase, type II: 121743346, 121746877, 121748866, 121754602, 121755319, 121759155, 121773364, 121777257, 121784366, 121787695, 121788062, 121791958, 121805069, 121808340.
Step 3: trans,trans-Farnesyl diphosphate + Isopentenyl diphosphate <=> Geranylgeranyl diphosphate. trans,trans-Farnesyl diphosphate + Isopentenyl diphosphate <=> Diphosphate + Geranylgeranyl diphosphate (R02061, EC 2.5.1.29). Catalysed by geranylgeranyl diphosphate synthase, type II: 121743346, 121746877, 121748866, 121754602, 121755319, 121759155, 121773364, 121777257, 121784366, 121787695, 121788062, 121791958, 121805069, 121808340.
